Selenocompound metabolism in Moraxella catarrhalis
Subsystem of 480.269 (emmamglass/ProbioticsAndWomensHealth), a genome-scale metabolic model of Moraxella catarrhalis. It holds 5 reactions and 16 genes.
The model file names no subsystems; reactions are grouped by the subsystem or pathway that their identifiers have in BiGG, VMH, KEGG or MetaCyc, so a group may be only a fragment of its pathway.
The model names genes by KEGG entries, such as mct:MCR_0230. These are probably homologs, not this organism's own genes.

1. Hydrogen selenide:NADP+ oxidoreductase, EC 1.8.1.-, 1.8.1.9
   3 NADPH + Selenite + 4 H+ <=> 3 H2O + 3 NADP + Selenide  (cytosol)
   Genes: mct:MCR_0230 or ipo:Ilyop_2474 or sfu:Sfum_3874 or tsm:ASU32_13775 or nat:NJ7G_1520

2. methaneselenol:NADP+ oxidoreductase, EC 1.8.1.9
   Methylselenic acid + 2 NADPH + 3 H+ <=> Methaneselenol + 2 H2O + 2 NADP  (cytosol)
   Genes: mct:MCR_0230 or ipo:Ilyop_2474 or sfu:Sfum_3874 or tsm:ASU32_13775 or nat:NJ7G_1520

3. ATP:selenate adenylyltransferase, EC 2.7.7.4
   Selenate + ATP <=> Adenylylselenate + PPi  (cytosol)
   Genes: ckl:CKL_1795 or rbs:RHODOSMS8_02759 or maqu:Maq22A_c18930 or sno:Snov_3279 or mcs:DR90_1798 or nja:NSJP_1464 or ard:AXF14_08525 or mct:MCR_0096 or rpe:RPE_1761

4. Selenocystathionine L-homocysteine-lyase (deaminating), EC 4.4.1.8
   Selenocystathionine + H2O <=> NH3 + Pyruvate + Selenohomocysteine  (cytosol)
   Genes: mct:MCR_0048

5. 5-methyltetrahydropteroyltri-L-glutamate:L-selenohomocysteine Se-methyltransferase, EC 2.1.1.13, 2.1.1.14
   Selenohomocysteine + 5-Methyltetrahydropteroyltri-L-glutamate <=> Tetrahydropteroyltri-L-glutamate + Selenomethionine  (cytosol)
   Genes: mct:MCR_1467

Genes: mct:MCR_0230, ipo:Ilyop_2474, sfu:Sfum_3874, tsm:ASU32_13775, nat:NJ7G_1520, ckl:CKL_1795, rbs:RHODOSMS8_02759, maqu:Maq22A_c18930, sno:Snov_3279, mcs:DR90_1798, nja:NSJP_1464, ard:AXF14_08525, mct:MCR_0096, rpe:RPE_1761, mct:MCR_1467, mct:MCR_0048